detoxification of reactive carbonyls in chloroplasts in an organism or community that the file does not name
Subsystem of L_lactis_3A (DriesClose/Validation-PaRMMoSaHN), a genome-scale metabolic model of an organism or community that the file does not name. It holds 29 reactions and 4 genes.

reaction | equation | compartment | EC | gene rule | PMID
Ethanol:NADP+ oxidoreductase | NADP + Ethanol <-> H+ + NADPH + Acetaldehyde | cytosol | 1.1.1.2 | EABAIN_11850 | -
Glycerol:NAD+ oxidoreductase | NAD + Glycerol <-> H+ + NADH + D-Glyceraldehyde | cytosol | 1.1.1.1 | EABAIN_01540 or EABAIN_01890 or EABAIN_10490 or EABAIN_11850 | -
Glycerol:NADP+ oxidoreductase | NADP + Glycerol <-> H+ + NADPH + D-Glyceraldehyde | cytosol | 1.1.1.2 | EABAIN_01540 or EABAIN_01890 or EABAIN_10490 or EABAIN_11850 | -
Xylitol:NADP+ oxidoreductase | NADP + Xylitol <-> H+ + NADPH + Xylose | cytosol | 1.1.1.21, 1.1.1.139 | EABAIN_01540 or EABAIN_01890 or EABAIN_10490 | -
L-Arabitol:NAD+ 1-oxidoreductase | NAD + L-Lyxitol <-> H+ + NADH + L-Arabinose | cytosol | 1.1.1.21, 1.1.1.139 | EABAIN_01540 or EABAIN_01890 or EABAIN_10490 | -
L-Arabitol:NADP+ 1-oxidoreductase | NADP + L-Lyxitol <-> H+ + NADPH + L-Arabinose | cytosol | 1.1.1.21, 1.1.1.139 | EABAIN_01540 or EABAIN_01890 or EABAIN_10490 | -
D-Glucitol:NADP+ 1-oxidoreductase | NADP + Sorbitol <-> H+ + D-Glucose + NADPH | cytosol | 1.1.1.21, 1.1.1.139 | EABAIN_01540 or EABAIN_01890 or EABAIN_10490 | -
Propane-1,2-diol:NAD+ 1-oxidoreductase | NADP + 1,2-Propanediol <-> H+ + NADPH + Lactaldehyde | cytosol | 1.1.1.21, 1.1.1.139 | EABAIN_01540 or EABAIN_01890 or EABAIN_10490 | -
Lactaldehyde:NAD+ 1-oxidoreductase | NAD + Lactaldehyde <-> H+ + NADH + 2-Oxopropanal | cytosol | 1.1.1.21, 1.1.1.139 | EABAIN_01540 or EABAIN_01890 or EABAIN_10490 | -
(R)-Lactaldehyde:NAD+ oxidoreductase | NAD + D-Lactaldehyde <-> H+ + NADH + 2-Oxopropanal | cytosol | 1.1.1.78 | EABAIN_01540 or EABAIN_01890 or EABAIN_10490 | -
Lactaldehyde:NAD+ 1-oxidoreductase | NAD + L-Lactaldehyde <-> H+ + NADH + 2-Oxopropanal | cytosol | 1.1.1.21, 1.1.1.139 | EABAIN_01540 or EABAIN_01890 or EABAIN_10490 | -
indole-3-ethanol:NADP+ oxidoreductase | NADP + Tryptophol <-> H+ + NADPH + Indoleacetaldehyde | cytosol | 1.1.1.2 | EABAIN_11850 | -
6-Hydroxyhexanoate:NADP+ oxidoreductase | NADP + 6-Hydroxyhexanoate <-> H+ + NADPH + 6-Oxohexanoate | cytosol | 1.1.1.2 | EABAIN_11850 | -
Alditol:NAD+ 1-oxidoreductase | NAD + Alditol <-> H+ + NADH + Aldose | cytosol | 1.1.1.21, 1.1.1.139 | EABAIN_01540 or EABAIN_01890 or EABAIN_10490 | -
Alditol:NADP+ 1-oxidoreductase | NADP + Alditol <-> H+ + NADPH + Aldose | cytosol | 1.1.1.21, 1.1.1.139 | EABAIN_01540 or EABAIN_01890 or EABAIN_10490 | -
galactitol:NAD+ 1-oxidoreductase | H+ + NADH + Galactose <-> NAD + Dulcose | cytosol | 1.1.1.21, 1.1.1.139 | EABAIN_01540 or EABAIN_01890 or EABAIN_10490 | -
galactitol:NADP+ 1-oxidoreductase | H+ + NADPH + Galactose <-> NADP + Dulcose | cytosol | 1.1.1.21, 1.1.1.139 | EABAIN_01540 or EABAIN_01890 or EABAIN_10490 | -
galactitol:NAD+ 1-oxidoreductase | H+ + NADH + beta D-Galactose <-> NAD + Dulcose | cytosol | 1.1.1.21, 1.1.1.139 | EABAIN_01540 or EABAIN_01890 or EABAIN_10490 | -
galactitol:NAD+ 1-oxidoreductase | H+ + NADH + alpha-D-Galactose <-> NAD + Dulcose | cytosol | 1.1.1.21, 1.1.1.139 | EABAIN_01540 or EABAIN_01890 or EABAIN_10490 | -
galactitol:NADP+ 1-oxidoreductase | H+ + NADPH + beta D-Galactose <-> NADP + Dulcose | cytosol | 1.1.1.21, 1.1.1.139 | EABAIN_01540 or EABAIN_01890 or EABAIN_10490 | -
galactitol:NADP+ 1-oxidoreductase | H+ + NADPH + alpha-D-Galactose <-> NADP + Dulcose | cytosol | 1.1.1.21, 1.1.1.139 | EABAIN_01540 or EABAIN_01890 or EABAIN_10490 | -
xylitol:NADP+ oxidoreductase | NADP + Xylitol <-> H+ + NADPH + alpha-D-Xylose | cytosol | 1.1.1.21, 1.1.1.139 | EABAIN_01540 or EABAIN_01890 or EABAIN_10490 | -
xylitol:NADP+ oxidoreductase | NADP + Xylitol <-> H+ + NADPH + beta-D-Xylose | cytosol | 1.1.1.21, 1.1.1.139 | EABAIN_01540 or EABAIN_01890 or EABAIN_10490 | -
L-Arabitol:NAD+ 1-oxidoreductase | NAD + L-Lyxitol <-> H+ + NADH + beta-L-Arabinose | cytosol | 1.1.1.21, 1.1.1.139 | EABAIN_01540 or EABAIN_01890 or EABAIN_10490 | -
L-Arabitol:NADP+ 1-oxidoreductase | NADP + L-Lyxitol <-> H+ + NADPH + beta-L-Arabinose | cytosol | 1.1.1.21, 1.1.1.139 | EABAIN_01540 or EABAIN_01890 or EABAIN_10490 | -
L-Arabitol:NAD+ 1-oxidoreductase | NAD + L-Lyxitol <-> H+ + NADH + alpha-L-Arabinose | cytosol | 1.1.1.21, 1.1.1.139 | EABAIN_01540 or EABAIN_01890 or EABAIN_10490 | -
L-Arabitol:NADP+ 1-oxidoreductase | NADP + L-Lyxitol <-> H+ + NADPH + alpha-L-Arabinose | cytosol | 1.1.1.21, 1.1.1.139 | EABAIN_01540 or EABAIN_01890 or EABAIN_10490 | -
Propane-1,2-diol:NAD+ 1-oxidoreductase | NADP + (2S)-propane-1,2-diol <-> H+ + NADPH + L-Lactaldehyde | cytosol | 1.1.1.21, 1.1.1.139 | EABAIN_01540 or EABAIN_01890 or EABAIN_10490 | -
Propane-1,2-diol:NAD+ 1-oxidoreductase | NADP + (R)-1,2-Propanediol <-> H+ + NADPH + D-Lactaldehyde | cytosol | 1.1.1.21, 1.1.1.139 | EABAIN_01540 or EABAIN_01890 or EABAIN_10490 | -